Transport, Vacuolar in Saccharomyces cerevisiae S288C
Subsystem of 160422_test (tlawrence3/Tasmanian-Devil), a genome-scale metabolic model of Saccharomyces cerevisiae S288C. It holds 14 reactions and 3 genes.
The model file names no subsystems; reactions are grouped by the subsystem or pathway that their identifiers have in BiGG, VMH, KEGG or MetaCyc, so a group may be only a fragment of its pathway.

reaction | equation | compartment | EC | gene rule | PMID
CO2 vacuolar transport | CO2 [cytosol] ⇌ CO2 [vacuole] | several | - | - | -
Glucose transport  vacuolar | D_Glucose [cytosol] ⇌ D_Glucose [vacuole] | several | - | - | -
H2O transport  vacuolar | H2O [cytosol] ⇌ H2O [vacuole] | several | - | - | -
Phosphatidylethanolamine vacuolar transport  yeast specific | phosphatidylethanolamine yeast specific [cytosol] ⇌ phosphatidylethanolamine yeast specific [vacuole] | several | - | - | -
Phosphatidylserine vacuolar transport  yeast specific | phosphatidylserine yeast specific [cytosol] ⇌ phosphatidylserine yeast specific [vacuole] | several | - | - | -
Trehalose vacuolar transport via proton symport | H [cytosol] + Trehalose [cytosol] ⇌ H [vacuole] + Trehalose [vacuole] | several | - | - | -
L asparagine transport in via proton antiport  vacuolar | L_Asparagine [cytosol] + H [vacuole] → L_Asparagine [vacuole] + H [cytosol] | several | - | AVT1 | -
L asparagine transport out via proton symport  vacuolar | L_Asparagine [vacuole] + H [vacuole] → L_Asparagine [cytosol] + H [cytosol] | several | - | AVT3 or AVT4 | -
L glutamine transport in via proton antiport  vacuolar | L_Glutamine [cytosol] + H [vacuole] → L_Glutamine [vacuole] + H [cytosol] | several | - | AVT1 | -
L glutamine transport out via proton symport  vacuolar | L_Glutamine [vacuole] + H [vacuole] → L_Glutamine [cytosol] + H [cytosol] | several | - | AVT3 or AVT4 | -
L isoleucine transport in via proton antiport  vacuolar | H [vacuole] + L_Isoleucine [cytosol] → H [cytosol] + L_Isoleucine [vacuole] | several | - | AVT1 | -
L isoleucine transport out via proton symport  vacuolar | H [vacuole] + L_Isoleucine [vacuole] → H [cytosol] + L_Isoleucine [cytosol] | several | - | AVT3 or AVT4 | -
L leucine transport in via proton antiport  vacuolar | H [vacuole] + L_Leucine [cytosol] → H [cytosol] + L_Leucine [vacuole] | several | - | AVT1 | -
L leucine transport out via proton symport  vacuolar | H [vacuole] + L_Leucine [vacuole] → H [cytosol] + L_Leucine [cytosol] | several | - | AVT4 or AVT3 | -